One subsystem of SRR9205944.asm1 (Gibbons-Lab/2021_microbiome_course_data), a genome-scale metabolic model of an organism or community that the file does not name: 30 reactions and 20 genes.
The model file names no subsystems; reactions are grouped by the subsystem or pathway that their identifiers have in BiGG, VMH, KEGG or MetaCyc, so a group may be only a fragment of its pathway.

reaction | equation | compartment | EC | gene rule | PMID
4-aminobutyrate transaminase | 4-Aminobutanoate + 2-Oxoglutarate -> L-Glutamate + Succinic semialdehyde | cytosol | 2.6.1.19 | k141_9_186 | -
Acetylornithine transaminase | N2-Acetyl-L-ornithine + 2-Oxoglutarate <-> N-Acetyl-L-glutamate 5-semialdehyde + L-Glutamate | cytosol | 2.6.1.11 | k141_9_186 | -
N-acetyl-g-glutamyl-phosphate reductase | N-Acetyl-L-glutamate 5-semialdehyde + NADP+ + Phosphate <-> N-Acetyl-L-glutamyl 5-phosphate + H+ + NADPH | cytosol | 1.2.1.38 | k141_9_187 | -
N-acetylornithine deacetylase | N-Acetyl-L-glutamate 5-semialdehyde + H2O -> Acetate + L-Glutamate 5-semialdehyde | cytosol | - | k141_68_149 | -
L-glutamate 5-semialdehyde dehydratase (spontaneous) | L-Glutamate 5-semialdehyde -> 1-Pyrroline-5-carboxylate + H2O + H+ | cytosol | - | none (spontaneous) | -
Pyrroline-5-carboxylate reductase | 1-Pyrroline-5-carboxylate + 2 H+ + NADPH -> NADP+ + L-Proline | cytosol | 1.5.1.2 | k141_46_10 or k141_9_184 | -
Pyrroline-5-carboxylate reductase(nadh) | 1-Pyrroline-5-carboxylate + 2 H+ + NADH -> NAD+ + L-Proline | cytosol | 1.5.1.2, 1.5.99.8 | k141_46_10 or k141_9_184 | -
Ornithine transaminase | 2-Oxoglutarate + Ornithine <-> L-Glutamate 5-semialdehyde + L-Glutamate | cytosol | 2.6.1.13 | k141_9_186 | -
Glutamate 5-kinase | ATP + L-Glutamate -> ADP + L-Glutamate 5-phosphate | cytosol | 2.7.2.11 | k141_109_33 or k141_109_34 | -
Glutamate-5-semialdehyde dehydrogenase | L-Glutamate 5-phosphate + H+ + NADPH -> L-Glutamate 5-semialdehyde + NADP+ + Phosphate | cytosol | 1.2.1.41 | k141_109_34 | -
Glutamate 5 semialdehyde dehydrogenase | L-Glutamate 5-phosphate + H+ + NADH -> L-Glutamate 5-semialdehyde + NAD+ + Phosphate | cytosol | 1.2.1.41 | k141_109_34 | -
Acetylglutamate kinase | N-Acetyl-L-glutamate + ATP -> N-Acetyl-L-glutamyl 5-phosphate + ADP | cytosol | 2.7.2.8 | k141_118_19 | -
Acetylornithine deacetylase | N2-Acetyl-L-ornithine + H2O -> Acetate + Ornithine | cytosol | 3.5.1.14, 3.5.1.16 | k141_68_149 | -
Ornithine carbamoyltransferase | Carbamoyl phosphate + Ornithine <-> L-Citrulline + H+ + Phosphate | cytosol | 2.1.3.3 | k141_109_35 | -
Argininosuccinate synthase | L-Aspartate + ATP + L-Citrulline -> AMP + N(omega)-(L-Arginino)succinate + H+ + Diphosphate | cytosol | 6.3.4.5 | k141_109_19 or k141_9_188 | -
Argininosuccinate lyase | N(omega)-(L-Arginino)succinate <-> L-Arginine + Fumarate | cytosol | 4.3.2.1 | k141_109_19 | -
Arginine decarboxylase | L-Arginine + H+ -> Agmatine + CO2 | cytosol | 4.1.1.19 | k141_118_20 | -
L Arginine pyruvate transaminase | L-Arginine + Pyruvate <-> 2-Oxoarginine + L-Alanine | cytosol | 2.6.1.84 | k141_118_39 | -
Aminopeptidase (pro-gly) | H2O + L-Prolinylglycine -> Glycine + L-Proline | cytosol | - | k141_67_41 or k141_76_12 | -
Arginine decarboxylase | L-Arginine + H+ -> Agmatine + CO2 | periplasm | 4.1.1.19 | k141_118_20 | -
Carbamoyl-phosphate synthase (glutamine-hydrolysing) | 2 ATP + L-Glutamine + H2O + Bicarbonate -> 2 ADP + Carbamoyl phosphate + L-Glutamate + 2 H+ + Phosphate | cytosol | 6.3.5.5 | k141_59_20 or k141_59_21 or (k141_41_297 and k141_59_20) or (k141_59_20 and k141_59_21) | -
L hydroxyproline reductase  NAD | L 1 Pyrroline 3 hydroxy 5 carboxylate + 2 H+ + NADH -> Trans 4 Hydroxy L proline + NAD+ | cytosol | 1.5.1.12, 1.5.1.2 | k141_46_10 | -
L hydroxyproline reductase  NADP | L 1 Pyrroline 3 hydroxy 5 carboxylate + 2 H+ + NADPH <-> Trans 4 Hydroxy L proline + NADP+ | cytosol | 1.5.1.12, 1.5.1.2 | k141_46_10 | -
5-methylthioribose kinase | 5-Methylthio-D-ribose + ATP -> 5-Methylthio-5-deoxy-D-ribose 1-phosphate + ADP + H+ | cytosol | 2.7.1.100 | - | -
5-methylthioribose-1-phosphate isomerase | 5-Methylthio-5-deoxy-D-ribose 1-phosphate <-> 5-Methylthio-5-deoxy-D-ribulose 1-phosphate | cytosol | 5.3.1.23 | - | -
5-Methylthio-5-deoxy-D-ribulose 1-phosphate dehydratase | 5-Methylthio-5-deoxy-D-ribulose 1-phosphate -> 2,3-diketo-5-methylthio-1-phosphopentane + H2O | cytosol | 4.2.1.109 | - | -
PY5CCR | L 1 Pyrroline 3 hydroxy 5 carboxylate + NADH + 2 H+ -> Trans 4 Hydroxy L proline + NAD+ | cytosol | - | k141_46_10 | -
PY5CCR2 | L 1 Pyrroline 3 hydroxy 5 carboxylate + NADPH + 2 H+ -> Trans 4 Hydroxy L proline + NADP+ | cytosol | - | k141_46_10 | -
PY5CDHE | L 1 Pyrroline 3 hydroxy 5 carboxylate + 2 H2O + NADP+ -> L erythro 4 Hydroxyglutamate + H+ + NADPH | cytosol | - | - | -
L erythro 4 Hydroxyglutamate2 oxoglutarate aminotransferase | 2-Oxoglutarate + L erythro 4 Hydroxyglutamate -> 4 Hydroxy 2 oxoglutarate + L-Glutamate | cytosol | 2.6.1.23 | k141_48_33 or k141_53_11 | -

Subsystem: Arginine and proline metabolism